One subsystem of akk_GCF_018847015.1 (Zhangjyfree/fast-mic-manuscript), a genome-scale metabolic model of an organism or community that the file does not name: 6 reactions and 3 genes.

1. Dodecanoyl-[acyl-carrier-protein] hydrolase, EC 3.1.2.21
   H2O + Dodecanoyl-ACP => H+ + ACP + ddca  (cytosol)
   Genes: NZ_CP072018_1_1264 or NZ_CP072018_1_640 or NZ_CP072018_1_909

2. fatty-acyl-ACP hydrolase, EC 3.1.2.14
   H2O + Decanoyl-ACP => H+ + ACP + Decanoate  (cytosol)

3. fatty-acyl-ACP hydrolase, EC 3.1.2.14
   H2O + Myristoyl-ACP => H+ + ACP + Myristic acid  (cytosol)

4. fatty-acyl-ACP hydrolase, EC 3.1.2.14
   H2O + Octanoyl-ACP => H+ + ACP + octanoate  (cytosol)

5. fatty-acyl-ACP hydrolase, EC 3.1.2.14
   H2O + Octadecanoyl-ACP => H+ + ACP + ocdca  (cytosol)

6. RXN-9548, EC 3.1.2.14
   H2O + Stearoyl-[acyl-carrier protein] => H+ + ACP + ocdca  (cytosol)

Subsystem: mycobacterial sulfolipid biosynthesis